Galactose metabolism in Brevundimonas bacteroides DSM 4726
Subsystem of AGORA 1.03 Brevundimonas bacteroides DSM 4726, a genome-scale metabolic model of Brevundimonas bacteroides DSM 4726. It holds 7 reactions and 9 genes.

1. 2-dehydro-3-deoxygalactonokinase, EC 2.7.1.178, 2.7.1.58
   2-Dehydro-3-deoxy-D-galactonate + ATP -> 2-Dehydro-3-deoxy-D-galactonate 6-phosphate + ADP + H+  (cytosol)
   Genes: g.240103.CDS.774 or g.240103.CDS.327

2. 2-dehydro-3-deoxy-6-phosphogalactonate aldolase, EC 4.1.2.21, 4.1.2.55
   2-Dehydro-3-deoxy-D-galactonate 6-phosphate <-> Glyceraldehyde 3-phosphate + pyruvate  (cytosol)
   Genes: g.240103.CDS.94 or g.240103.CDS.1378

3. b-galactosidase, EC 3.2.1.108, 3.2.1.23
   H2O + Lactose -> D-Galactose + D-glucose  (cytosol)
   Genes: (g.240103.CDS.2330 or g.240103.CDS.2949) or (g.240103.CDS.2949 or g.240103.CDS.2330)

4. Galactokinase
   ATP + D-Galactose -> ADP + (2R,3R,4S,5R,6R)-3,4,5-trihydroxy-6-(hydroxymethyl)oxan-2-yl phosphate + H+  (cytosol)

5. UDPglucose-Hexose-1-Phosphate Uridylyltransferase, EC 2.7.7.12
   (2R,3R,4S,5R,6R)-3,4,5-trihydroxy-6-(hydroxymethyl)oxan-2-yl phosphate + UDPglucose <-> D-Glucose 1-phosphate + UDP-D-galactose(2-)  (cytosol)

6. UTP-Glucose-1-Phosphate Uridylyltransferase
   D-Glucose 1-phosphate + H+ + UTP <-> Diphosphate + UDPglucose  (cytosol)
   Genes: g.240103.CDS.803

7. UDPglucose 4-Epimerase, EC 5.1.3.2
   UDPglucose <-> UDP-D-galactose(2-)  (cytosol)
   Genes: g.240103.CDS.2250 or g.240103.CDS.585